Glycine, serine, alanine, and threonine metabolism in an organism or community that the file does not name
Subsystem of NT5076 (franciscozorrilla/melanie_screen_GEMs), a genome-scale metabolic model of an organism or community that the file does not name. It holds 3 reactions and 4 genes.
The model file names no subsystems; reactions are grouped by the subsystem or pathway that their identifiers have in BiGG, VMH, KEGG or MetaCyc, so a group may be only a fragment of its pathway.

1. HSDx, EC 1.1.1.3
   L-Homoserine + Nicotinamide adenine dinucleotide <-> L-Aspartate 4-semialdehyde + H+ + Nicotinamide adenine dinucleotide - reduced  (cytosol)
   Genes: NZ_AAXA02000009_1_142 or NZ_AAXA02000010_1_76

2. L-allo-Threonine Aldolase, EC 4.1.2.5
   L-Allo-threonine -> Acetaldehyde + Glycine  (cytosol)
   Genes: NZ_AAXA02000010_1_125

3. Threonine aldolase, EC 4.1.2.5
   L-Threonine -> Acetaldehyde + Glycine  (cytosol)
   Genes: NZ_AAXA02000010_1_125 or NZ_AAXA02000012_1_8

Genes: NZ_AAXA02000009_1_142, NZ_AAXA02000010_1_76, NZ_AAXA02000010_1_125, NZ_AAXA02000012_1_8